Taurine and hypotaurine metabolism in an organism or community that the file does not name
Subsystem of Escherichia_6 (cgj-tang/MAMBO_MCMC_run), a genome-scale metabolic model of an organism or community that the file does not name. It holds 3 reactions and 5 genes.
The model file names no subsystems; reactions are grouped by the subsystem or pathway that their identifiers have in BiGG, VMH, KEGG or MetaCyc, so a group may be only a fragment of its pathway.

1. ATP:acetate phosphotransferase (rxn00225_c0), EC 2.7.2.1, 2.7.2.15
   ATP + Acetate + H+ <=> ADP + Acetylphosphate  (cytosol_0)
   Genes: (kb|g.3205.peg.1274) or (kb|g.3205.peg.1209) or (kb|g.3205.peg.4789)

2. Acetyl-CoA:orthophosphate acetyltransferase (rxn00173_c0), EC 2.3.1.8
   Phosphate + Acetyl-CoA + H+ <=> CoA + Acetylphosphate  (cytosol_0)
   Genes: kb|g.3205.peg.1182

3. Taurine, 2-oxoglutarate:O2 oxidoreductase (sulfite-forming) (rxn03630_c0), EC 1.14.11.17
   O2 + 2-Oxoglutarate + Taurine => CO2 + Succinate + Sulfite + Aminoacetaldehyde  (cytosol_0)
   Genes: kb|g.3205.peg.312

Genes: kb|g.3205.peg.1274, kb|g.3205.peg.1209, kb|g.3205.peg.4789, kb|g.3205.peg.312, kb|g.3205.peg.1182